One subsystem of AGORA2 Clostridium botulinum D str 1873, a genome-scale metabolic model of Clostridium botulinum D str 1873, version 2.01: 23 reactions and 16 genes.

reaction | equation | compartment | EC | gene rule | PMID
4-amino-4-deoxychorismate synthase | chorismate + L-glutamine -> 4-amino-4-deoxychorismate + L-glutamate | cytosol | 2.6.1.85 | 592027.3.464_21.peg or 592027.3.465_22.peg | -
4-aminobenzoate synthase | 4-amino-4-deoxychorismate -> 4-Aminobenzoate + H+ + Pyruvate | cytosol | 4.1.3.38 | 592027.3.466.peg | -
dihydropteroate synthase | 2-Amino-4-hydroxy-6-hydroxymethyl-7,8-dihydropteridine + 4-Aminobenzoate -> Dihydropteroate + H2O | cytosol | 2.5.1.15 | CLG_RS01645 | -
dihydrofolate synthase | ATP + Dihydropteroate + L-glutamate -> ADP + 7,8-Dihydrofolate + H+ + phosphate | cytosol | 6.3.2.12 | 592027.3.1526_11_19.peg | -
dihydrofolate reductase | 7,8-Dihydrofolate + NADP+ <-> Folate + NADPH | cytosol | 1.5.1.3 | CLG_RS09305 | -
Dihydrofolate Reductase | 7,8-Dihydrofolate + H+ + NADPH <-> NADP+ + 5,6,7,8-Tetrahydrofolate | cytosol | 1.5.1.3 | 592027.3.1969_12.peg or 592027.3.469_16.peg | -
TetrahydrofolateL-glutamate gamma-ligase (ADP-forming) | ATP + L-glutamate + 5,6,7,8-Tetrahydrofolate -> ADP + H+ + phosphate + Tetrahydrofolyl-[Glu](2) | cytosol | 6.3.2.17 | 592027.3.1526_11_19.peg | -
Formate-Tetrahydrofolate Ligase | ATP + Formate + 5,6,7,8-Tetrahydrofolate -> 10-Formyltetrahydrofolate + ADP + phosphate | cytosol | 6.3.2.17 | CLG_RS02350 | -
Folylpolyglutamate Synthetase (10Fthf) | 10-Formyltetrahydrofolate + ATP + 4 L-glutamate -> 10-formyltetrahydrofolate-[Glu](5) + ADP + 3 H2O + H+ + phosphate | cytosol | 6.3.2.17 | CLG_RS07130 and CLG_RS07130 | -
Methenyltetrahydrofolate Cyclohydrolase | H2O + 5,10-Methenyltetrahydrofolate <-> 10-Formyltetrahydrofolate + H+ | cytosol | 3.5.4.9 | CLG_RS02350 or (CLG_RS05680 and CLG_RS05680) | -
dihydropteroate synthase | 2-Amino-4-hydroxy-6-hydroxymethyl-7,8-dihydropteridine diphosphate + 4-Aminobenzoate -> Dihydropteroate + Diphosphate | cytosol | 2.5.1.15 | 592027.3.469_16.peg | -
alkaline phosphatase (Dihydroneopterin) | 7,8-dihydroneopterin 3-triphosphate(4-) + 3 H2O -> Dihydroneopterin + 2 H+ + 3 phosphate | cytosol | 3.1.3.1 | CLG_RS01640 | -
dihydroneopterin aldolase | Dihydroneopterin -> 2-Amino-4-hydroxy-6-hydroxymethyl-7,8-dihydropteridine + glycolaldehyde | cytosol | 4.1.2.25 | 592027.3.470_7.peg | -
2-amino-4-hydroxy-6-hydroxymethyldihydropteridine diphosphokinase | 2-Amino-4-hydroxy-6-hydroxymethyl-7,8-dihydropteridine + ATP -> 2-Amino-4-hydroxy-6-hydroxymethyl-7,8-dihydropteridine diphosphate + AMP + H+ | cytosol | 2.7.6.3 | 592027.3.470_7.peg | -
Dihydroneopterin triphosphate pyrophosphatase | 7,8-dihydroneopterin 3-triphosphate(4-) + H2O -> Dihydroneopterin monophosphate + H+ + Diphosphate | cytosol | 3.6.1.- | - | -
Dihydroneopterin monophosphate dephosphorylase | Dihydroneopterin monophosphate + H2O -> Dihydroneopterin + phosphate | cytosol | 3.6.1.- | - | -
Formiminotetrahydrofolate Cyclodeaminase (Ec 4.3.1.4) | 5-Formiminotetrahydrofolate + 2 H+ <-> 5,10-Methenyltetrahydrofolate + Ammonium | cytosol | 3.2.1.18 | CLG_RS06585 | -
Methylenetetrahydrofolate Dehydrogenase (NADP) | 5,10-Methylenetetrahydrofolate + NADP+ <-> 5,10-Methenyltetrahydrofolate + NADPH | cytosol | 1.5.1.5 | CLG_RS05680 and CLG_RS05680 | -
5-Formethyltetrahydrofolate Cyclo-Ligase | 5-formyltetrahydrofolate(2-) + ATP -> ADP + 5,10-Methenyltetrahydrofolate + phosphate | cytosol | 6.3.3.2 | CLG_RS07435 | -
GTP 7, 8-8, 9-Dihydrolase | GTP + H2O -> Formamidopyrimidine nucleoside triphosphate | cytosol | 3.5.4.16 | CLG_RS01635 | -
Formamidopyrimidine Nucleoside Triphosphate 7, 8-8, 9-Dihydrolase | Formamidopyrimidine nucleoside triphosphate + H2O -> 2,5-Diaminopyrimidine nucleoside triphosphate + Formate + H+ | cytosol | 3.5.4.16 | CLG_RS01635 | -
GTP 7, 8-8, 9-Dihydrolase | 2,5-Diaminopyrimidine nucleoside triphosphate -> 2,5-Diamino-6-(5-triphosphoryl-3,4-trihydroxy-2-oxopentyl)- amino-4-oxopyrimidine | cytosol | 3.5.4.16 | CLG_RS01635 | -
2-Amino-4-Hydroxy-6- (Erythro-1, 2, 3-Trihydroxypropyl) Dihydropteridine Triphosphate 7, 8-8, 9-Dihydrolase | 7,8-dihydroneopterin 3-triphosphate(4-) + H2O -> 2,5-Diamino-6-(5-triphosphoryl-3,4-trihydroxy-2-oxopentyl)- amino-4-oxopyrimidine | cytosol | 3.5.4.16 | CLG_RS01635 | -

Genes: 592027.3.466.peg, 592027.3.464_21.peg, 592027.3.465_22.peg, CLG_RS01640, CLG_RS09305, 592027.3.1969_12.peg, 592027.3.469_16.peg, 592027.3.1526_11_19.peg, 592027.3.470_7.peg, CLG_RS01645, CLG_RS06585, CLG_RS07130, CLG_RS07435, CLG_RS02350, CLG_RS05680, CLG_RS01635

Subsystem: Folate metabolism